Metabolism of xenobiotics by cytochrome P450 in Gardnerella vaginalis
Subsystem of 2702.178 (emmamglass/bacterialvaginosis_interactions), a genome-scale metabolic model of Gardnerella vaginalis. It holds 20 reactions and 2 genes.
The model file names no subsystems; reactions are grouped by the subsystem or pathway that their identifiers have in BiGG, VMH, KEGG or MetaCyc, so a group may be only a fragment of its pathway.
The model names genes by KEGG entries, such as abs:AZOBR_p1130155. These are probably homologs, not this organism's own genes.

1. glutathione-S-transferase, EC 2.5.1.18
   2,3-Epoxyaflatoxin B1 + GSH ⇌ Aflatoxin B1exo-8,9-epoxide-GSH  (cytosol)
   Genes: abs:AZOBR_p1130155

2. 1,1-Dichloroethylene-Epoxide:Glutathione S-(Chloroepoxyethyl)Transferase [2-(S-Glutathionyl)Acetyl-Chloride-Forming], EC 2.5.1.18
   2,2-Dichlorooxirane + GSH ⇌ 2-(S-Glutathionyl)acetyl chloride + H+ + Cl-  (cytosol)
   Genes: abs:AZOBR_p1130155

3. Trichloroethene:Glutathione S-(1,2-Dichlorovinyl)Transferase, EC 2.5.1.18
   TCE + GSH ⇌ DCVG + H+ + Cl-  (cytosol)
   Genes: abs:AZOBR_p1130155

4. 2-(S-Glutathionyl)Acetyl-Chloride:Glutathione 2-(S-Glutathionyl)Acetyltransferase, EC 2.5.1.18
   GSH + 2-(S-Glutathionyl)acetyl chloride ⇌ 2-(S-Glutathionyl)acetyl glutathione + H+ + Cl-  (cytosol)
   Genes: abs:AZOBR_p1130155

5. Chloroacetyl-Chloride:Glutathione S-Chloroacetyltransferase, EC 2.5.1.18
   Chloroacetyl chloride + GSH ⇌ S-(2-Chloroacetyl)glutathione + H+ + Cl-  (cytosol)
   Genes: abs:AZOBR_p1130155

6. 1-Nitro-5-Hydroxy-6-Glutathionyl-5,6-Dihydronaphthalene Glutathione-Lyase (Epoxide-Forming), EC 2.5.1.18
   1-Nitronaphthalene-5,6-oxide + GSH ⇌ 1-Nitro-5-hydroxy-6-glutathionyl-5,6-dihydronaphthalene  (cytosol)
   Genes: abs:AZOBR_p1130155

7. 1-Nitro-7-Hydroxy-8-Glutathionyl-7,8-Dihydronaphthalene Glutathione-Lyase (Epoxide-Forming), EC 2.5.1.18
   1-Nitronaphthalene-7,8-oxide + GSH ⇌ 1-Nitro-7-hydroxy-8-glutathionyl-7,8-dihydronaphthalene  (cytosol)
   Genes: abs:AZOBR_p1130155

8. 2,3-Dihydro-2-S-Glutathionyl-3-Hydroxy Bromobenzene Glutathione-Lyase (Epoxide-Forming), EC 2.5.1.18
   Bromobenzene-2,3-oxide + GSH ⇌ 2,3-Dihydro-2-S-glutathionyl-3-hydroxy bromobenzene  (cytosol)
   Genes: abs:AZOBR_p1130155

9. 7,8-dihydro-7-hydroxy-8-S-glutathionyl-benzo[a]pyrene hydrolase, EC 2.5.1.18
   Benzo[a]pyrene-cis-7,8-dihydrodiol + GSH ⇌ 7,8-Dihydro-7-hydroxy-8-S-glutathionyl-benzo[a]pyrene + H2O  (cytosol)
   Genes: abs:AZOBR_p1130155

10. (1S)-Hydroxy-(2S)-Glutathionyl-1,2-Dihydronaphthalene Glutathione-Lyase (Epoxide-Forming), EC 2.5.1.18
   (1S,2R)-Naphthalene epoxide + GSH ⇌ (1S)-Hydroxy-(2S)-glutathionyl-1,2-dihydronaphthalene  (cytosol)
   Genes: abs:AZOBR_p1130155

11. S-(2,2-Dichloro-1-Hydroxy)Ethyl-Glutathione 2,2-Dichloroacetaldehyde-Lyase (Glutathione-Forming), EC 2.5.1.18
   2,2-Dichloroacetaldehyde + GSH ⇌ S-(2,2-Dichloro-1-hydroxy)ethyl glutathione  (cytosol)
   Genes: abs:AZOBR_p1130155

12. 4,5-Dihydro-4-Hydroxy-5-S-Glutathionyl-Benzo[A]Pyrene Glutathione-Lyase (Epoxide-Forming), EC 2.5.1.18
   Benzo[a]pyrene-4,5-oxide + GSH ⇌ 4,5-Dihydro-4-hydroxy-5-S-glutathionyl-benzo[a]pyrene  (cytosol)
   Genes: abs:AZOBR_p1130155

13. 2-Bromoacetaldehyde:Glutathione S-(Formylmethyl)Transferase, EC 2.5.1.18
   2-Bromoacetaldehyde + GSH ⇌ HBr + S-(Formylmethyl)glutathione + H+  (cytosol)
   Genes: abs:AZOBR_p1130155

14. 1,2-Dibromoethane:Glutathione Ethylenetransferase, EC 2.5.1.18
   1,2-Dibromoethane + GSH ⇌ Glutathione episulfonium ion + H+ + 2 HBr  (cytosol)
   Genes: abs:AZOBR_p1130155

15. (1R)-Glutathionyl-(2R)-Hydroxy-1,2-Dihydronaphthalene Glutathione-Lyase (Epoxide-Forming), EC 2.5.1.18
   GSH + (1S,2R)-Naphthalene epoxide ⇌ (1R)-Glutathionyl-(2R)-hydroxy-1,2-dihydronaphthalene  (cytosol)
   Genes: abs:AZOBR_p1130155

16. 3,4-Dihydro-3-Hydroxy-4-S-Glutathionyl Bromobenzene Glutathione-Lyase (Epoxide-Forming), EC 2.5.1.18
   Bromobenzene-3,4-oxide + GSH ⇌ 3,4-Dihydro-3-hydroxy-4-S-glutathionyl bromobenzene  (cytosol)
   Genes: abs:AZOBR_p1130155

17. 1-Nitro-5-Glutathionyl-6-Hydroxy-5,6-Dihydronaphthalene Glutathione-Lyase (Epoxide-Forming), EC 2.5.1.18
   GSH + 1-Nitronaphthalene-5,6-oxide ⇌ 1-Nitro-5-glutathionyl-6-hydroxy-5,6-dihydronaphthalene  (cytosol)
   Genes: abs:AZOBR_p1130155

18. (1R)-Hydroxy-(2R)-Glutathionyl-1,2-Dihydronaphthalene Glutathione-Lyase (Epoxide-Forming), EC 2.5.1.18
   (1R,2S)-Naphthalene epoxide + GSH ⇌ (1R)-Hydroxy-(2R)-glutathionyl-1,2-dihydronaphthalene  (cytosol)
   Genes: abs:AZOBR_p1130155

19. 1-Nitro-7-Glutathionyl-8-Hydroxy-7,8-Dihydronaphthalene Glutathione-Lyase (Epoxide-Forming), EC 2.5.1.18
   GSH + 1-Nitronaphthalene-7,8-oxide ⇌ 1-Nitro-7-glutathionyl-8-hydroxy-7,8-dihydronaphthalene  (cytosol)
   Genes: abs:AZOBR_p1130155

20. Trichloroethanol:NAD+ oxidoreductase, EC 1.1.1.1
   Chloral hydrate + NADH + H+ ⇌ Trichloroethanol + H2O + NAD  (cytosol)
   Genes: gvg:HMPREF0421_20841